One subsystem of SRR9274984.asm1 (Gibbons-Lab/2021_microbiome_course_data), a genome-scale metabolic model of an organism or community that the file does not name: 12 reactions and 15 genes.
The model file names no subsystems; reactions are grouped by the subsystem or pathway that their identifiers have in BiGG, VMH, KEGG or MetaCyc, so a group may be only a fragment of its pathway.

1. L-arginine transport via ABC system, EC 3.6.3.21
   L-Arginine [extracellular space] + ATP [cytosol] + H2O [cytosol] => ADP [cytosol] + L-Arginine [cytosol] + H+ [cytosol] + Phosphate [cytosol]
   Genes: k141_28_33 or k141_67_2 or k141_7_63 or k141_90_113 or (k141_67_2 and k141_90_112) or (k141_67_2 and k141_67_3 and k141_90_112)
   Rhea 29879, 29880; MetaNetX MNXR95952

2. L-asparagine transport via ABC system
   L-Asparagine [extracellular space] + ATP [cytosol] + H2O [cytosol] => ADP [cytosol] + L-Asparagine [cytosol] + H+ [cytosol] + Phosphate [cytosol]
   Genes: k141_28_33 or k141_67_2 or k141_7_63 or k141_90_113
   MetaNetX MNXR96065

3. Glycine transport via ABC system
   ATP [cytosol] + Glycine [extracellular space] + H2O [cytosol] => ADP [cytosol] + Glycine [cytosol] + H+ [cytosol] + Phosphate [cytosol]
   Genes: k141_28_33 or k141_67_2 or k141_7_63 or k141_90_113
   MetaNetX MNXR100367

4. L-lysine transport via ABC system, EC 3.6.3.21
   ATP [cytosol] + H2O [cytosol] + L-Lysine [extracellular space] => ADP [cytosol] + H+ [cytosol] + L-Lysine [cytosol] + Phosphate [cytosol]
   Genes: k141_28_33 or k141_28_36 or k141_67_2 or k141_7_63 or k141_90_113
   Rhea 29887, 29888; MetaNetX MNXR101265

5. NAabc
   ATP [cytosol] + H2O [cytosol] + Sodium [extracellular space] => ADP [cytosol] + H+ [cytosol] + Sodium [cytosol] + Phosphate [cytosol]
   Genes: k141_105_16 or k141_43_71

6. NO3abc
   ATP [cytosol] + H2O [cytosol] + Nitrate [extracellular space] => ADP [cytosol] + H+ [cytosol] + Nitrate [cytosol] + Phosphate [cytosol]
   Genes: k141_28_60

7. PHEabc
   ATP [cytosol] + H2O [cytosol] + L-Phenylalanine [extracellular space] => ADP [cytosol] + H+ [cytosol] + L-Phenylalanine [cytosol] + Phosphate [cytosol]
   Genes: k141_28_33 or k141_67_2 or k141_7_63 or k141_90_113

8. Raffinose transport via ABC system (import)
   ATP [cytosol] + H2O [cytosol] + Raffinose [extracellular space] => ADP [cytosol] + H+ [cytosol] + Phosphate [cytosol] + Raffinose [cytosol]
   Genes: k141_68_4
   MetaNetX MNXR103417

9. L-serine transport via ABC system
   ATP [cytosol] + H2O [cytosol] + L-Serine [extracellular space] => ADP [cytosol] + H+ [cytosol] + Phosphate [cytosol] + L-Serine [cytosol]
   Genes: k141_28_33 or k141_67_2 or k141_7_63 or k141_90_113
   MetaNetX MNXR104351

10. L-threonine transport via ABC system
   ATP [cytosol] + H2O [cytosol] + L-Threonine [extracellular space] => ADP [cytosol] + H+ [cytosol] + Phosphate [cytosol] + L-Threonine [cytosol]
   Genes: k141_28_33 or k141_67_2 or k141_7_63 or k141_90_113 or (k141_92_75 and k141_92_76 and k141_92_77 and k141_92_78)
   MetaNetX MNXR104849

11. TRPabc
   ATP [cytosol] + H2O [cytosol] + L-Tryptophan [extracellular space] => ADP [cytosol] + H+ [cytosol] + Phosphate [cytosol] + L-Tryptophan [cytosol]
   Genes: k141_28_33 or k141_67_2 or k141_7_63 or k141_90_113

12. TYRabc
   ATP [cytosol] + H2O [cytosol] + L-Tyrosine [extracellular space] => ADP [cytosol] + H+ [cytosol] + Phosphate [cytosol] + L-Tyrosine [cytosol]
   Genes: k141_28_33 or k141_67_2 or k141_7_63 or k141_90_113

Genes: k141_28_33, k141_67_2, k141_7_63, k141_90_113, k141_90_112, k141_67_3, k141_28_36, k141_105_16, k141_43_71, k141_28_60, k141_68_4, k141_92_75, k141_92_76, k141_92_77, k141_92_78

Subsystem: ATP-driven transport